A KEGG organism pathway
Organism: Loa loa (eye worm) (Eukaryotes > Animals > other Ecdysozoa > Nematodes)
The steps and any description are KEGG's general ones. This genome's genes are matched to them by orthology.

## Reaction sequence 1
1) D-Fructose 6-phosphate => D-Glucosamine 6-phosphate. L-Glutamine + D-Fructose 6-phosphate <=> L-Glutamate + D-Glucosamine 6-phosphate (R00768, EC 2.6.1.16). Catalysed by glutamine---fructose-6-phosphate transaminase (isomerizing): LOAG_03315.
2) D-Glucosamine 6-phosphate => N-Acetyl-D-glucosamine 6-phosphate. Acetyl-CoA + D-Glucosamine 6-phosphate <=> CoA + N-Acetyl-D-glucosamine 6-phosphate (R02058, EC 2.3.1.4). Catalysed by glucosamine-phosphate N-acetyltransferase: LOAG_01661.
3) N-Acetyl-D-glucosamine 6-phosphate <=> N-Acetyl-alpha-D-glucosamine 1-phosphate (R08193, EC 5.4.2.3). Catalysed by phosphoacetylglucosamine mutase: LOAG_03926.
4) N-Acetyl-alpha-D-glucosamine 1-phosphate => UDP-N-acetyl-alpha-D-glucosamine. UTP + N-Acetyl-alpha-D-glucosamine 1-phosphate <=> Diphosphate + UDP-N-acetyl-alpha-D-glucosamine (R00416, EC 2.7.7.23). Catalysed by UDP-N-acetylglucosamine/UDP-N-acetylgalactosamine diphosphorylase: LOAG_00239.

## Reaction sequence 2
1) alpha-D-Glucose => alpha-D-Glucose 6-phosphate. ATP + alpha-D-Glucose <=> ADP + alpha-D-Glucose 6-phosphate (R01786, EC 2.7.1.1). Catalysed by hexokinase: LOAG_00481, LOAG_01379, LOAG_05652.
2) alpha-D-Glucose 6-phosphate => D-Glucose 1-phosphate. D-Glucose 1-phosphate <=> alpha-D-Glucose 6-phosphate (R00959, EC 5.4.2.2). Catalysed by phosphoglucomutase: LOAG_02183; phosphoglucomutase / phosphopentomutase: LOAG_03474.
3) D-Glucose 1-phosphate => UDP-glucose. UTP + D-Glucose 1-phosphate <=> Diphosphate + UDP-glucose (R00289, EC 2.7.7.9). Catalysed by UTP--glucose-1-phosphate uridylyltransferase: LOAG_06817, LOAG_08596.

## Reaction sequence 3
1) D-Mannose => D-Mannose 6-phosphate. ATP + D-Mannose <=> ADP + D-Mannose 6-phosphate (R01326, EC 2.7.1.1). Catalysed by hexokinase: LOAG_00481, LOAG_01379, LOAG_05652.
2) D-Mannose 6-phosphate <=> D-Mannose 1-phosphate (R01818, EC 5.4.2.8). Catalysed by phosphomannomutase: LOAG_11718.
3) D-Mannose 1-phosphate => GDP-mannose. GTP + D-Mannose 1-phosphate <=> Diphosphate + GDP-mannose (R00885, EC 2.7.7.13). Catalysed by mannose-1-phosphate guanylyltransferase: LOAG_08356, LOAG_13550.

## Reaction sequence 4
1) GDP-mannose => GDP-4-dehydro-6-deoxy-D-mannose. GDP-mannose <=> GDP-4-dehydro-6-deoxy-D-mannose + H2O (R00888, EC 4.2.1.47). Catalysed by GDPmannose 4,6-dehydratase: LOAG_02555.
2) GDP-4-dehydro-6-deoxy-D-mannose => GDP-L-fucose. GDP-L-fucose + NADP+ <=> GDP-4-dehydro-6-deoxy-D-mannose + NADPH + H+ (R05692, EC 1.1.1.271). Catalysed by GDP-L-fucose synthase: LOAG_04263.

## Reaction sequence 5 (genes listed for only part of it)
1) UDP-glucose => UDP-glucuronate. UDP-glucose + H2O + 2 NAD+ <=> UDP-glucuronate + 2 NADH + 2 H+ (R00286, EC 1.1.1.22). Catalysed by UDPglucose 6-dehydrogenase: LOAG_05356.
2) UDP-glucuronate => UDP-D-xylose. UDP-glucuronate <=> UDP-D-xylose + CO2 (R01384, EC 4.1.1.35). Catalysed by UDP-glucuronate decarboxylase: LOAG_00123.
3) UDP-D-xylose <=> UDP-L-arabinose. Reaction R01473. No gene is listed for this step.

## Further reactions
- D-Fructose 6-phosphate <=> D-Mannose 6-phosphate. D-Mannose 6-phosphate <=> D-Fructose 6-phosphate (R00772, EC 5.3.1.8). Catalysed by mannose-6-phosphate isomerase: LOAG_01312, LOAG_01345.
- N-Acetyl-alpha-D-galactosamine 1-phosphate => UDP-N-acetyl-D-galactosamine. UTP + N-Acetyl-alpha-D-galactosamine 1-phosphate <=> Diphosphate + UDP-N-acetyl-D-galactosamine (R10183, EC 2.7.7.83). Catalysed by UDP-N-acetylglucosamine/UDP-N-acetylgalactosamine diphosphorylase: LOAG_00239.
- dTDP-4-oxo-6-deoxy-D-glucose <=> dTDP-4-dehydro-beta-L-rhamnose (R06514, EC 5.1.3.13). Catalysed by dTDP-4-dehydrorhamnose 3,5-epimerase: LOAG_00105.
- UDP-glucose => UDP-4-dehydro-6-deoxy-D-glucose. UDP-glucose <=> UDP-4-dehydro-6-deoxy-D-glucose + H2O (R00293, EC 4.2.1.76). Catalysed by UDP-glucose 4,6-dehydratase: LOAG_07979, LOAG_17071.
- N-Acetyl-D-glucosamine => N-Acetyl-D-glucosamine 6-phosphate. ATP + N-Acetyl-D-glucosamine <=> ADP + N-Acetyl-D-glucosamine 6-phosphate (R01201, EC 2.7.1.59). Catalysed by N-acetylglucosamine kinase: LOAG_03863.
- UDP-glucose <=> UDP-alpha-D-galactose (R00291, EC 5.1.3.2). Catalysed by UDP-glucose 4-epimerase: LOAG_00131.
- alpha-D-Glucose 6-phosphate <=> D-Fructose 6-phosphate (R13199, EC 5.3.1.9). Catalysed by glucose-6-phosphate isomerase: LOAG_17859.
- D-Fructose => D-Fructose 6-phosphate. ATP + D-Fructose <=> ADP + D-Fructose 6-phosphate (R00760, EC 2.7.1.1). Catalysed by hexokinase: LOAG_00481, LOAG_01379, LOAG_05652.
- D-Glucosamine => D-Glucosamine 6-phosphate. ATP + D-Glucosamine <=> ADP + D-Glucosamine 6-phosphate (R01961, EC 2.7.1.1). Catalysed by hexokinase: LOAG_00481, LOAG_01379, LOAG_05652.
- N-Acetyl-D-galactosamine => N-Acetyl-alpha-D-galactosamine 1-phosphate. N-Acetyl-D-galactosamine + ATP <=> N-Acetyl-alpha-D-galactosamine 1-phosphate + ADP (R08967, EC 2.7.1.157). Catalysed by N-acetylgalactosamine kinase: LOAG_04522.

Name of this pathway: Biosynthesis of nucleotide sugars - Loa loa (eye worm)
KEGG pathway loa01250
Class: Pathway map

## Modules complete in this genome
- UDP-Glc biosynthesis, Glc => UDP-Glc (M00549)
- UDP-GlcNAc biosynthesis, eukaryotes, Fru-6P => UDP-GlcNAc (M00892)
- GDP-L-Fuc biosynthesis, GDP-Man => GDP-L-Fuc (M01016)
- UDP-GlcNAc biosynthesis, GlcNAc => UDP-GlcNAc (M01003)
- GDP-Man biosynthesis, Man => GDP-Man (M01015)
- GDP-Man biosynthesis, Fru-6P => GDP-Man (M01000)
